# Phosphatidylcholine Biosynthesis PC(22:5(7Z,10Z,13Z,16Z,19Z)/22:5(7Z,10Z,13Z,16Z,19Z)) (SMP0070407, PW071423)

Organism: Mus musculus
Category: Metabolite Pathway / Metabolic

## Reactions
1. PS(22:5(7Z,10Z,13Z,16Z,19Z)/22:5(7Z,10Z,13Z,16Z,19Z)) => Carbon dioxide + PE(22:5(7Z,10Z,13Z,16Z,19Z)/22:5(7Z,10Z,13Z,16Z,19Z)); catalysed by Phosphatidylserine decarboxylase proenzyme, mitochondrial (Pisd)
2. Transport: PE(22:5(7Z,10Z,13Z,16Z,19Z)/22:5(7Z,10Z,13Z,16Z,19Z)) [Mitochondrial Inner Membrane] => PE(22:5(7Z,10Z,13Z,16Z,19Z)/22:5(7Z,10Z,13Z,16Z,19Z)) [Mitochondrial membrane]
3. Transport: PE(22:5(7Z,10Z,13Z,16Z,19Z)/22:5(7Z,10Z,13Z,16Z,19Z)) [Endoplasmic Reticulum Membrane] => PE(22:5(7Z,10Z,13Z,16Z,19Z)/22:5(7Z,10Z,13Z,16Z,19Z)) [Mitochondrial membrane]
4. PE(22:5(7Z,10Z,13Z,16Z,19Z)/22:5(7Z,10Z,13Z,16Z,19Z)) + S-Adenosylmethionine => S-Adenosylhomocysteine + PE-NMe(22:5(7Z,10Z,13Z,16Z,19Z)/22:5(7Z,10Z,13Z,16Z,19Z)); catalysed by Phosphatidylethanolamine N-methyltransferase (Pemt)
5. PE-NMe(22:5(7Z,10Z,13Z,16Z,19Z)/22:5(7Z,10Z,13Z,16Z,19Z)) + S-Adenosylmethionine => S-Adenosylhomocysteine + PE-NMe2(22:5(7Z,10Z,13Z,16Z,19Z)/22:5(7Z,10Z,13Z,16Z,19Z)); catalysed by Phosphatidylethanolamine N-methyltransferase (Pemt); EC 2.1.1.71
6. PE-NMe2(22:5(7Z,10Z,13Z,16Z,19Z)/22:5(7Z,10Z,13Z,16Z,19Z)) + S-Adenosylmethionine => PC(22:5(7Z,10Z,13Z,16Z,19Z)/22:5(7Z,10Z,13Z,16Z,19Z)) + S-Adenosylhomocysteine; catalysed by Phosphatidylethanolamine N-methyltransferase (Pemt); EC 2.1.1.71
7. Transport: PC(22:5(7Z,10Z,13Z,16Z,19Z)/22:5(7Z,10Z,13Z,16Z,19Z)) [Endoplasmic Reticulum Membrane] => PC(22:5(7Z,10Z,13Z,16Z,19Z)/22:5(7Z,10Z,13Z,16Z,19Z)) [Mitochondrial membrane]
8. Ethanolamine + Adenosine triphosphate => Adenosine diphosphate + Hydrogen Ion + O-Phosphoethanolamine; catalysed by Choline kinase alpha (Chka); EC 2.7.1.82
9. Cytidine triphosphate + O-Phosphoethanolamine => CDP-Ethanolamine + Pyrophosphate; catalysed by Ethanolamine-phosphate cytidylyltransferase (Pcyt2); EC 2.7.7.14
10. CDP-Ethanolamine + DG(22:5(7Z,10Z,13Z,16Z,19Z)/22:5(7Z,10Z,13Z,16Z,19Z)/0:0) => Cytidine monophosphate + PE(22:5(7Z,10Z,13Z,16Z,19Z)/22:5(7Z,10Z,13Z,16Z,19Z)); catalysed by Choline/ethanolaminephosphotransferase 1 (Cept1)
11. Choline + Adenosine triphosphate => Adenosine diphosphate + Phosphorylcholine; catalysed by Choline kinase alpha (Chka)
12. Cytidine triphosphate + Phosphorylcholine => CDP-Choline + Pyrophosphate; catalysed by Choline-phosphate cytidylyltransferase A (Pcyt1a); EC 2.7.7.15
13. DG(22:5(7Z,10Z,13Z,16Z,19Z)/22:5(7Z,10Z,13Z,16Z,19Z)/0:0) + CDP-Choline => Cytidine monophosphate + PC(22:5(7Z,10Z,13Z,16Z,19Z)/22:5(7Z,10Z,13Z,16Z,19Z)) + Hydrogen Ion; catalysed by Choline/ethanolaminephosphotransferase 1 (Cept1)

## Proteins
Choline-phosphate cytidylyltransferase A (Pcyt1a, P49586); Ethanolamine-phosphate cytidylyltransferase (Pcyt2, Q922E4); Choline kinase alpha (Chka, O54804); Choline/ethanolaminephosphotransferase 1 (Cept1, Q8BGS7); Phosphatidylethanolamine N-methyltransferase (Pemt, Q61907); Phosphatidylserine decarboxylase proenzyme, mitochondrial (Pisd, Q8BSF4)

## Metabolites
Adenosine diphosphate; Adenosine triphosphate; CDP-Choline; CDP-Ethanolamine; Carbon dioxide; Choline; Cytidine monophosphate; Cytidine triphosphate; DG(22:5(7Z,10Z,13Z,16Z,19Z)/22:5(7Z,10Z,13Z,16Z,19Z)/0:0); Ethanolamine; Hydrogen Ion; O-Phosphoethanolamine; PC(22:5(7Z,10Z,13Z,16Z,19Z)/22:5(7Z,10Z,13Z,16Z,19Z)); PE(22:5(7Z,10Z,13Z,16Z,19Z)/22:5(7Z,10Z,13Z,16Z,19Z)); PE-NMe(22:5(7Z,10Z,13Z,16Z,19Z)/22:5(7Z,10Z,13Z,16Z,19Z)); PE-NMe2(22:5(7Z,10Z,13Z,16Z,19Z)/22:5(7Z,10Z,13Z,16Z,19Z)); PS(22:5(7Z,10Z,13Z,16Z,19Z)/22:5(7Z,10Z,13Z,16Z,19Z)); Phosphorylcholine; Pyrophosphate; S-Adenosylhomocysteine; S-Adenosylmethionine

## Summary
Phosphatidylcholines (PC) are a class of phospholipids that incorporate a phosphocholine headgroup into a diacylglycerol backbone. They are the most abundant phospholipid in eukaryotic cell membranes and has both structural and signalling roles. In eukaryotes, there exist two phosphatidylcholine biosynthesis pathways: the Kennedy pathway and the methylation pathway. The Kennedy pathway begins with the direct phosphorylation of free choline into phosphocholine followed by conversion into CDP-choline and subsequently phosphatidylcholine. It is the major synthesis route in animals. The methylation pathway involves the 3 successive methylations of phosphatidylethanolamine to form phosphatidylcholine. The first reaction of the Kennedy pathway involves the cytosol-localized enzyme choline/ethanolamine kinase catalyzing the conversion of choline into phosphocholine. Second, choline-phosphate cytidylyltransferase, localized to the endoplasmic reticulum membrane, catalyzes the conversion of phosphocholine to CDP-choline. Last, choline/ethanolaminephosphotransferase catalyzes phosphatidylcholine biosynthesis from CDP-choline. It requires either magnesium or manganese ions as cofactors. A parallel Kennedy pathway forms phosphatidylethanolamine from ethanolamine - the only difference being a different enzyme, ethanolamine-phosphate cytidylyltransferase, catalyzing the second step. Phosphatidylethanolamine is also synthesized from phosphatidylserine in the mitochondrial membrane by phosphatidylserine decarboxylase. Phosphatidylethanolamine funnels into the methylation pathway in which phosphatidylethanolamine N-methyltransferase (PEMT) then catalyzes three sequential N-methylation steps to convert phosphatidylethanolamine to phosphatidylcholine. PEMT uses S-adenosyl-L-methionine as a methyl donor.

## References
PMID 15489334, PMID 21183079, PMID 19468303, PMID 15161093, PMID 12693553